One subsystem of 2020948.0 (lanl/friendlyNets), a genome-scale metabolic model of Romboutsia maritimum: 8 reactions and 6 genes.
The model file names no subsystems; reactions are grouped by the subsystem or pathway that their identifiers have in BiGG, VMH, KEGG or MetaCyc, so a group may be only a fragment of its pathway.

1. ATP:4-amino-5-hydroxymethyl-2-methylpyrimidine 5-phosphotransferase, EC 2.7.1.49
   Toxopyrimidine + ATP -> 4-Amino-5-phosphomethyl-2-methylpyrimidine + ADP + H+  (cytosol)
   Genes: WP_095405532.1

2. ATP:4-amino-2-methyl-5-phosphomethylpyrimidine phosphotransferase, EC 2.7.4.7
   ATP + H+ + 4-Amino-5-phosphomethyl-2-methylpyrimidine -> ADP + 4-Amino-2-methyl-5-diphosphomethylpyrimidine  (cytosol)
   Genes: WP_095405532.1

3. 2-methyl-4-amino-5-hydroxymethylpyrimidine-diphosphate:4-methyl-5-(2-phosphoethyl)-thiazole 2-methyl-4-aminopyridine-5-methenyltransferase, EC 2.5.1.3
   4-Methyl-5--2-phosphoethyl-thiazole + 4-Amino-2-methyl-5-diphosphomethylpyrimidine -> Thiamine phosphate + PPi  (cytosol)
   Genes: WP_095405529.1

4. thiamine-phosphate diphosphorylase, EC 2.5.1.3
   2-(2-Carboxy-4-methylthiazol-5-yl)ethyl phosphate + 2 H+ + 4-Amino-2-methyl-5-diphosphomethylpyrimidine -> CO2 + PPi + Thiamine phosphate  (cytosol)
   Genes: WP_095405529.1

5. thiC (gene name), EC 4.1.99.17
   S-Adenosyl-L-methionine + AIR <-> CO + Formate + L-Methionine + H+ + 4-Amino-5-phosphomethyl-2-methylpyrimidine + 5'-Deoxyadenosine  (cytosol)
   Genes: WP_095406227.1

6. ATP:thiamine diphosphotransferase, EC 2.7.6.2
   Thiamin + ATP -> TPP + AMP + H+  (cytosol)
   Genes: WP_095404769.1

7. 1-Deoxy-D-xylulose-5-phosphate pyruvate-lyase (carboxylating), EC 2.2.1.7
   Pyruvate + H+ + Glyceraldehyde3-phosphate -> CO2 + 1-deoxy-D-xylulose5-phosphate  (cytosol)
   Genes: WP_095404802.1

8. ATP:4-methyl-5-(2-hydroxyethyl)-thiazole 2-phosphotransferase, EC 2.7.1.50
   4-Methyl-5--2-hydroxyethyl-thiazole + ATP -> ADP + H+ + 4-Methyl-5--2-phosphoethyl-thiazole  (cytosol)
   Genes: WP_095405531.1

Subsystem: Thiamine metabolism